SRR9206459.asm1 (Gibbons-Lab/2021_microbiome_course_data): Methionine Metabolism
Organism: an organism or community that the file does not name
23 reactions and 12 genes.
The model file names no subsystems; reactions are grouped by the subsystem or pathway that their identifiers have in BiGG, VMH, KEGG or MetaCyc, so a group may be only a fragment of its pathway.

1. Homoserine O trans acetylase, EC 2.3.1.31
   Acetyl-CoA + L-Homoserine → O Acetyl L homoserine + CoA  (cytosol)
   Genes: k141_47_126 or k141_47_127

2. O acetylhomoserine  thiol  lyase, EC 2.5.1.49
   O Acetyl L homoserine + Methanethiol → Acetate + H+ + L-Methionine  (cytosol)
   Genes: k141_47_126 or (k141_2_123 and k141_47_126)

3. HCYSS2
   Acetate + H+ + L-Homocysteine + Sulfite + Oxidized thioredoxin → O Acetyl L homoserine + Reduced thioredoxin + Thiosulfate  (cytosol)
   Genes: k141_47_126

4. O acetylhomoserine  thiol  lyase, EC 2.5.1.49
   O Acetyl L homoserine + Hydrogen sulfide → Acetate + H+ + L-Homocysteine  (cytosol)
   Genes: k141_47_126

5. Metb1 (rev), EC 2.5.1.48
   O Acetyl L homoserine + L-Cysteine ⇌ Acetate + L-Cystathionine + H+  (cytosol)
   Genes: k141_47_126

6. Cystathionine g lyase, EC 4.4.1.1
   L-Cystathionine + H2O → 2-Oxobutanoate + L-Cysteine + Ammonium  (cytosol)
   Genes: k141_47_126

7. O-succinylhomoserine lyase (L-cysteine), EC 2.5.1.48
   L-Cysteine + O-Succinyl-L-homoserine → L-Cystathionine + H+ + Succinate  (cytosol)
   Genes: k141_47_126

8. Cystathionine b-lyase, EC 4.4.1.8
   L-Cystathionine + H2O → L-Homocysteine + Ammonium + Pyruvate  (cytosol)
   Genes: k141_47_126 or k141_55_24

9. Adenosylhomocysteinase, EC 3.3.1.1
   S-Adenosyl-L-homocysteine + H2O ⇌ Adenosine + L-Homocysteine  (cytosol)
   Genes: k141_17_76

10. Cystathionine beta synthase, EC 4.2.1.22
   L-Homocysteine + L-Serine → L-Cystathionine + H2O  (cytosol)
   Genes: k141_2_123

11. Homocysteine S-methyltransferase, EC 2.1.1.10
   S-Adenosyl-L-methionine + L-Homocysteine → S-Adenosyl-L-homocysteine + H+ + L-Methionine  (cytosol)
   Genes: k141_50_56 or k141_57_49

12. Cytosine 5 methyltransferase, EC 2.1.1.37
   S-Adenosyl-L-methionine + Cytosine ⇌ 5-Methylcytosine + S-Adenosyl-L-homocysteine + H+  (cytosol)
   Genes: k141_47_96

13. Methionine adenosyltransferase, EC 2.5.1.6
   ATP + H2O + L-Methionine → S-Adenosyl-L-methionine + Phosphate + Diphosphate  (cytosol)
   Genes: k141_52_42

14. Methionine g lyase, EC 4.4.1.11
   H2O + L-Methionine → 2-Oxobutanoate + Methanethiol + Ammonium  (cytosol)
   Genes: k141_47_126

15. Methionine oxidation (spontaneous)
   Hydrogen peroxide + L-Methionine → H2O + L-Methionine Sulfoxide  (cytosol)
   Genes: none (spontaneous)

16. L-methionine-S-oxide reductase, EC 1.8.4.13, 1.8.4.14
   L-Methionine Sulfoxide + Reduced thioredoxin → H2O + L-Methionine + Oxidized thioredoxin  (cytosol)
   Genes: k141_47_36 or k141_55_17 or (k141_47_36 and k141_55_17)

17. Methionine oxidation 2 (spontaneous)
   Hydrogen peroxide + L-Methionine → H2O + L-methionine-R-sulfoxide  (cytosol)
   Genes: none (spontaneous)

18. L-methionine-R-sulfoxide reductase, EC 1.8.4.14
   L-methionine-R-sulfoxide + Reduced thioredoxin → H2O + L-Methionine + Oxidized thioredoxin  (cytosol)
   Genes: k141_47_36 or k141_55_17 or (k141_47_36 and k141_55_17)

19. MS_1
   L-Homocysteine + 5 Methyltetrahydropteroyltri L glutamate C25H36N8O12 ⇌ Tetrahydropteroyltri L glutamate C24H34N8O12 + L-Methionine  (cytosol)
   Genes: k141_55_58

20. Methionine synthase, EC 2.1.1.13
   5-Methyltetrahydrofolate + L-Homocysteine → H+ + L-Methionine + 5,6,7,8-Tetrahydrofolate  (cytosol)
   Genes: k141_57_49

21. O succinylhomoserine lyase  H2S, EC 2.5.1.-, 2.5.1.48
   Hydrogen sulfide + O-Succinyl-L-homoserine ⇌ L-Homocysteine + Succinate + H+  (cytosol)
   Genes: k141_47_126

22. O-succinylhomoserine lyase (H2S), EC 2.5.1.-, 2.5.1.48
   Hydrogen sulfide + O-Succinyl-L-homoserine ⇌ H+ + L-Homocysteine + Succinate  (cytosol)
   Genes: k141_47_126

23. O succinylhomoserine lyase  elimination   reversible, EC 2.5.1.48, 4.2.99.9
   H2O + O-Succinyl-L-homoserine → 2-Oxobutanoate + H+ + Ammonium + Succinate  (cytosol)
   Genes: k141_47_126

Genes: k141_17_76, k141_47_126, k141_2_123, k141_55_24, k141_47_96, k141_50_56, k141_57_49, k141_47_127, k141_52_42, k141_47_36, k141_55_17, k141_55_58